kegg_model (ArnaudBelcour/kegg2bipartitegraph): Sulfoquinovose degradation, sulfoglycolytic Embden-Meyerhof pathway, beta-sulfoquinovose => (S)-DHPS
Organism: an organism or community that the file does not name
4 reactions and 5 genes.

1. (2S)-2,3-dihydroxypropane-1-sulfonate:NAD+ 3-oxidoreductase
   (2S)-2,3-Dihydroxypropane-1-sulfonate + NAD+ => (2S)-3-Sulfolactaldehyde + NADH + H+  (cytosol)
   Genes: K08318

2. 6-deoxy-6-sulfo-D-glucopyranose aldose-ketose-isomerase
   6-Sulfo-beta-D-quinovose => 6-Deoxy-6-sulfo-D-fructose  (cytosol)
   Genes: K18479 or K28652

3. ATP:6-deoxy-6-sulfo-D-fructose 1-phosphotransferase
   ATP + 6-Deoxy-6-sulfo-D-fructose => ADP + 6-Deoxy-6-sulfo-D-fructose 1-phosphate  (cytosol)
   Genes: K18478

4. 6-deoxy-6-sulfofructose-1-phosphate (2S)-3-sulfolactaldehyde-lyase (glycerone-phosphate-forming)
   6-Deoxy-6-sulfo-D-fructose 1-phosphate => Glycerone phosphate + (2S)-3-Sulfolactaldehyde  (cytosol)
   Genes: K01671

Genes: K08318, K01671, K18478, K18479, K28652